modelSCE_Insulin (edkerk/pcSecYeastSpecies): Reactions with no subsystem (part 91 of 132)
Organism: Saccharomyces cerevisiae S288C
21258 reactions and 874 genes.

18070. r_YBR126C_peptide_translation
   1986 H2O + 993 ATP + 993 GTP + 23 Ala-tRNA(Ala) + 15 Arg-tRNA(Arg) + 30 Asn-tRNA(Asn) + 24 Asp-tRNA(Asp) + 4 Cys-tRNA(Cys) + 18 Gln-tRNA(Gln) + 35 Glu-tRNA(Glu) + 31 Gly-tRNA(Gly) + 15 His-tRNA(His) + 30 Ile-tRNA(Ile) + 46 Leu-tRNA(Leu) + 32 Lys-tRNA(Lys) + 9 Met-tRNA(Met) + 24 Phe-tRNA(Phe) + 19 Pro-tRNA(Pro) + 39 Ser-tRNA(Ser) + 26 Thr-tRNA(Thr) + 10 Trp-tRNA(Trp) + 21 Tyr-tRNA(Tyr) + 45 Val-tRNA(Val) → 1986 H+ + 1986 phosphate + 993 ADP + 993 GDP + 23 tRNA(Ala) + 15 tRNA(Arg) + 30 tRNA(Asn) + 24 tRNA(Asp) + 4 tRNA(Cys) + 18 tRNA(Gln) + 35 tRNA(Glu) + 31 tRNA(Gly) + 15 tRNA(His) + 30 tRNA(Ile) + 46 tRNA(Leu) + 32 tRNA(Lys) + 9 tRNA(Met) + 24 tRNA(Phe) + 19 tRNA(Pro) + 39 tRNA(Ser) + 26 tRNA(Thr) + 10 tRNA(Trp) + 21 tRNA(Tyr) + 45 tRNA(Val) + YBR126C_peptide  (cytoplasm)

18071. r_YBR127C_peptide_translation
   2074 H2O + 1037 ATP + 1037 GTP + 36 Ala-tRNA(Ala) + 33 Arg-tRNA(Arg) + 23 Asn-tRNA(Asn) + 36 Asp-tRNA(Asp) + Cys-tRNA(Cys) + 16 Gln-tRNA(Gln) + 44 Glu-tRNA(Glu) + 37 Gly-tRNA(Gly) + 7 His-tRNA(His) + 42 Ile-tRNA(Ile) + 42 Leu-tRNA(Leu) + 26 Lys-tRNA(Lys) + 13 Met-tRNA(Met) + 20 Phe-tRNA(Phe) + 27 Pro-tRNA(Pro) + 33 Ser-tRNA(Ser) + 31 Thr-tRNA(Thr) + Trp-tRNA(Trp) + 19 Tyr-tRNA(Tyr) + 31 Val-tRNA(Val) → 2074 H+ + 2074 phosphate + 1037 ADP + 1037 GDP + 36 tRNA(Ala) + 33 tRNA(Arg) + 23 tRNA(Asn) + 36 tRNA(Asp) + tRNA(Cys) + 16 tRNA(Gln) + 44 tRNA(Glu) + 37 tRNA(Gly) + 7 tRNA(His) + 42 tRNA(Ile) + 42 tRNA(Leu) + 26 tRNA(Lys) + 13 tRNA(Met) + 20 tRNA(Phe) + 27 tRNA(Pro) + 33 tRNA(Ser) + 31 tRNA(Thr) + tRNA(Trp) + 19 tRNA(Tyr) + 31 tRNA(Val) + YBR127C_peptide  (cytoplasm)

18072. r_YBR132C_peptide_translation
   2390 H2O + 1195 ATP + 1195 GTP + 42 Ala-tRNA(Ala) + 24 Arg-tRNA(Arg) + 25 Asn-tRNA(Asn) + 25 Asp-tRNA(Asp) + 14 Cys-tRNA(Cys) + 14 Gln-tRNA(Gln) + 28 Glu-tRNA(Glu) + 39 Gly-tRNA(Gly) + 11 His-tRNA(His) + 52 Ile-tRNA(Ile) + 57 Leu-tRNA(Leu) + 28 Lys-tRNA(Lys) + 12 Met-tRNA(Met) + 42 Phe-tRNA(Phe) + 26 Pro-tRNA(Pro) + 45 Ser-tRNA(Ser) + 29 Thr-tRNA(Thr) + 11 Trp-tRNA(Trp) + 31 Tyr-tRNA(Tyr) + 42 Val-tRNA(Val) → 2390 H+ + 2390 phosphate + 1195 ADP + 1195 GDP + 42 tRNA(Ala) + 24 tRNA(Arg) + 25 tRNA(Asn) + 25 tRNA(Asp) + 14 tRNA(Cys) + 14 tRNA(Gln) + 28 tRNA(Glu) + 39 tRNA(Gly) + 11 tRNA(His) + 52 tRNA(Ile) + 57 tRNA(Leu) + 28 tRNA(Lys) + 12 tRNA(Met) + 42 tRNA(Phe) + 26 tRNA(Pro) + 45 tRNA(Ser) + 29 tRNA(Thr) + 11 tRNA(Trp) + 31 tRNA(Tyr) + 42 tRNA(Val) + YBR132C_peptide  (cytoplasm)

18073. r_YBR145W_peptide_translation
   1410 H2O + 705 ATP + 705 GTP + 31 Ala-tRNA(Ala) + 9 Arg-tRNA(Arg) + 14 Asn-tRNA(Asn) + 15 Asp-tRNA(Asp) + 10 Cys-tRNA(Cys) + 10 Gln-tRNA(Gln) + 22 Glu-tRNA(Glu) + 40 Gly-tRNA(Gly) + 10 His-tRNA(His) + 26 Ile-tRNA(Ile) + 21 Leu-tRNA(Leu) + 22 Lys-tRNA(Lys) + 6 Met-tRNA(Met) + 13 Phe-tRNA(Phe) + 16 Pro-tRNA(Pro) + 19 Ser-tRNA(Ser) + 15 Thr-tRNA(Thr) + 5 Trp-tRNA(Trp) + 12 Tyr-tRNA(Tyr) + 36 Val-tRNA(Val) → 1410 H+ + 1410 phosphate + 705 ADP + 705 GDP + 31 tRNA(Ala) + 9 tRNA(Arg) + 14 tRNA(Asn) + 15 tRNA(Asp) + 10 tRNA(Cys) + 10 tRNA(Gln) + 22 tRNA(Glu) + 40 tRNA(Gly) + 10 tRNA(His) + 26 tRNA(Ile) + 21 tRNA(Leu) + 22 tRNA(Lys) + 6 tRNA(Met) + 13 tRNA(Phe) + 16 tRNA(Pro) + 19 tRNA(Ser) + 15 tRNA(Thr) + 5 tRNA(Trp) + 12 tRNA(Tyr) + 36 tRNA(Val) + YBR145W_peptide  (cytoplasm)

18074. r_YBR147W_peptide_translation
   1190 H2O + 595 ATP + 595 GTP + 16 Ala-tRNA(Ala) + 7 Arg-tRNA(Arg) + 16 Asn-tRNA(Asn) + 10 Asp-tRNA(Asp) + 6 Cys-tRNA(Cys) + 11 Gln-tRNA(Gln) + 16 Glu-tRNA(Glu) + 16 Gly-tRNA(Gly) + His-tRNA(His) + 33 Ile-tRNA(Ile) + 42 Leu-tRNA(Leu) + 16 Lys-tRNA(Lys) + 9 Met-tRNA(Met) + 19 Phe-tRNA(Phe) + 14 Pro-tRNA(Pro) + 23 Ser-tRNA(Ser) + 7 Thr-tRNA(Thr) + 5 Trp-tRNA(Trp) + 12 Tyr-tRNA(Tyr) + 18 Val-tRNA(Val) → 1190 H+ + 1190 phosphate + 595 ADP + 595 GDP + 16 tRNA(Ala) + 7 tRNA(Arg) + 16 tRNA(Asn) + 10 tRNA(Asp) + 6 tRNA(Cys) + 11 tRNA(Gln) + 16 tRNA(Glu) + 16 tRNA(Gly) + tRNA(His) + 33 tRNA(Ile) + 42 tRNA(Leu) + 16 tRNA(Lys) + 9 tRNA(Met) + 19 tRNA(Phe) + 14 tRNA(Pro) + 23 tRNA(Ser) + 7 tRNA(Thr) + 5 tRNA(Trp) + 12 tRNA(Tyr) + 18 tRNA(Val) + YBR147W_peptide  (cytoplasm)

18075. r_YBR149W_peptide_translation
   1382 H2O + 691 ATP + 691 GTP + 21 Ala-tRNA(Ala) + 13 Arg-tRNA(Arg) + 17 Asn-tRNA(Asn) + 19 Asp-tRNA(Asp) + 3 Cys-tRNA(Cys) + 7 Gln-tRNA(Gln) + 29 Glu-tRNA(Glu) + 19 Gly-tRNA(Gly) + 10 His-tRNA(His) + 24 Ile-tRNA(Ile) + 40 Leu-tRNA(Leu) + 26 Lys-tRNA(Lys) + 6 Met-tRNA(Met) + 12 Phe-tRNA(Phe) + 21 Pro-tRNA(Pro) + 20 Ser-tRNA(Ser) + 19 Thr-tRNA(Thr) + 4 Trp-tRNA(Trp) + 14 Tyr-tRNA(Tyr) + 21 Val-tRNA(Val) → 1382 H+ + 1382 phosphate + 691 ADP + 691 GDP + 21 tRNA(Ala) + 13 tRNA(Arg) + 17 tRNA(Asn) + 19 tRNA(Asp) + 3 tRNA(Cys) + 7 tRNA(Gln) + 29 tRNA(Glu) + 19 tRNA(Gly) + 10 tRNA(His) + 24 tRNA(Ile) + 40 tRNA(Leu) + 26 tRNA(Lys) + 6 tRNA(Met) + 12 tRNA(Phe) + 21 tRNA(Pro) + 20 tRNA(Ser) + 19 tRNA(Thr) + 4 tRNA(Trp) + 14 tRNA(Tyr) + 21 tRNA(Val) + YBR149W_peptide  (cytoplasm)

18076. r_YBR153W_peptide_translation
   982 H2O + 491 ATP + 491 GTP + 10 Ala-tRNA(Ala) + 10 Arg-tRNA(Arg) + 12 Asn-tRNA(Asn) + 15 Asp-tRNA(Asp) + 4 Cys-tRNA(Cys) + 10 Gln-tRNA(Gln) + 11 Glu-tRNA(Glu) + 16 Gly-tRNA(Gly) + 6 His-tRNA(His) + 20 Ile-tRNA(Ile) + 23 Leu-tRNA(Leu) + 14 Lys-tRNA(Lys) + 6 Met-tRNA(Met) + 7 Phe-tRNA(Phe) + 17 Pro-tRNA(Pro) + 16 Ser-tRNA(Ser) + 20 Thr-tRNA(Thr) + 5 Trp-tRNA(Trp) + 4 Tyr-tRNA(Tyr) + 19 Val-tRNA(Val) → 982 H+ + 982 phosphate + 491 ADP + 491 GDP + 10 tRNA(Ala) + 10 tRNA(Arg) + 12 tRNA(Asn) + 15 tRNA(Asp) + 4 tRNA(Cys) + 10 tRNA(Gln) + 11 tRNA(Glu) + 16 tRNA(Gly) + 6 tRNA(His) + 20 tRNA(Ile) + 23 tRNA(Leu) + 14 tRNA(Lys) + 6 tRNA(Met) + 7 tRNA(Phe) + 17 tRNA(Pro) + 16 tRNA(Ser) + 20 tRNA(Thr) + 5 tRNA(Trp) + 4 tRNA(Tyr) + 19 tRNA(Val) + YBR153W_peptide  (cytoplasm)

18077. r_YBR159W_peptide_translation
   1394 H2O + 697 ATP + 697 GTP + 24 Ala-tRNA(Ala) + 17 Arg-tRNA(Arg) + 14 Asn-tRNA(Asn) + 8 Asp-tRNA(Asp) + 5 Cys-tRNA(Cys) + 16 Gln-tRNA(Gln) + 21 Glu-tRNA(Glu) + 22 Gly-tRNA(Gly) + 5 His-tRNA(His) + 30 Ile-tRNA(Ile) + 38 Leu-tRNA(Leu) + 26 Lys-tRNA(Lys) + 8 Met-tRNA(Met) + 16 Phe-tRNA(Phe) + 10 Pro-tRNA(Pro) + 29 Ser-tRNA(Ser) + 23 Thr-tRNA(Thr) + 3 Trp-tRNA(Trp) + 10 Tyr-tRNA(Tyr) + 23 Val-tRNA(Val) → 1394 H+ + 1394 phosphate + 697 ADP + 697 GDP + 24 tRNA(Ala) + 17 tRNA(Arg) + 14 tRNA(Asn) + 8 tRNA(Asp) + 5 tRNA(Cys) + 16 tRNA(Gln) + 21 tRNA(Glu) + 22 tRNA(Gly) + 5 tRNA(His) + 30 tRNA(Ile) + 38 tRNA(Leu) + 26 tRNA(Lys) + 8 tRNA(Met) + 16 tRNA(Phe) + 10 tRNA(Pro) + 29 tRNA(Ser) + 23 tRNA(Thr) + 3 tRNA(Trp) + 10 tRNA(Tyr) + 23 tRNA(Val) + YBR159W_peptide  (cytoplasm)

18078. r_YBR161W_peptide_translation
   1510 H2O + 755 ATP + 755 GTP + 11 Ala-tRNA(Ala) + 17 Arg-tRNA(Arg) + 20 Asn-tRNA(Asn) + 24 Asp-tRNA(Asp) + 5 Cys-tRNA(Cys) + 9 Gln-tRNA(Gln) + 15 Glu-tRNA(Glu) + 17 Gly-tRNA(Gly) + 12 His-tRNA(His) + 32 Ile-tRNA(Ile) + 33 Leu-tRNA(Leu) + 33 Lys-tRNA(Lys) + 8 Met-tRNA(Met) + 24 Phe-tRNA(Phe) + 20 Pro-tRNA(Pro) + 27 Ser-tRNA(Ser) + 25 Thr-tRNA(Thr) + 10 Trp-tRNA(Trp) + 23 Tyr-tRNA(Tyr) + 12 Val-tRNA(Val) → 1510 H+ + 1510 phosphate + 755 ADP + 755 GDP + 11 tRNA(Ala) + 17 tRNA(Arg) + 20 tRNA(Asn) + 24 tRNA(Asp) + 5 tRNA(Cys) + 9 tRNA(Gln) + 15 tRNA(Glu) + 17 tRNA(Gly) + 12 tRNA(His) + 32 tRNA(Ile) + 33 tRNA(Leu) + 33 tRNA(Lys) + 8 tRNA(Met) + 24 tRNA(Phe) + 20 tRNA(Pro) + 27 tRNA(Ser) + 25 tRNA(Thr) + 10 tRNA(Trp) + 23 tRNA(Tyr) + 12 tRNA(Val) + YBR161W_peptide  (cytoplasm)

18079. r_YBR166C_peptide_translation
   1814 H2O + 907 ATP + 907 GTP + 29 Ala-tRNA(Ala) + 9 Arg-tRNA(Arg) + 20 Asn-tRNA(Asn) + 23 Asp-tRNA(Asp) + 7 Cys-tRNA(Cys) + 17 Gln-tRNA(Gln) + 29 Glu-tRNA(Glu) + 25 Gly-tRNA(Gly) + 13 His-tRNA(His) + 37 Ile-tRNA(Ile) + 43 Leu-tRNA(Leu) + 37 Lys-tRNA(Lys) + 9 Met-tRNA(Met) + 20 Phe-tRNA(Phe) + 15 Pro-tRNA(Pro) + 42 Ser-tRNA(Ser) + 22 Thr-tRNA(Thr) + 8 Trp-tRNA(Trp) + 20 Tyr-tRNA(Tyr) + 28 Val-tRNA(Val) → 1814 H+ + 1814 phosphate + 907 ADP + 907 GDP + 29 tRNA(Ala) + 9 tRNA(Arg) + 20 tRNA(Asn) + 23 tRNA(Asp) + 7 tRNA(Cys) + 17 tRNA(Gln) + 29 tRNA(Glu) + 25 tRNA(Gly) + 13 tRNA(His) + 37 tRNA(Ile) + 43 tRNA(Leu) + 37 tRNA(Lys) + 9 tRNA(Met) + 20 tRNA(Phe) + 15 tRNA(Pro) + 42 tRNA(Ser) + 22 tRNA(Thr) + 8 tRNA(Trp) + 20 tRNA(Tyr) + 28 tRNA(Val) + YBR166C_peptide  (cytoplasm)

18080. r_YBR176W_peptide_translation
   1254 H2O + 627 ATP + 627 GTP + 16 Ala-tRNA(Ala) + 7 Arg-tRNA(Arg) + 12 Asn-tRNA(Asn) + 15 Asp-tRNA(Asp) + 7 Cys-tRNA(Cys) + 13 Gln-tRNA(Gln) + 15 Glu-tRNA(Glu) + 23 Gly-tRNA(Gly) + 5 His-tRNA(His) + 21 Ile-tRNA(Ile) + 26 Leu-tRNA(Leu) + 26 Lys-tRNA(Lys) + 15 Met-tRNA(Met) + 13 Phe-tRNA(Phe) + 8 Pro-tRNA(Pro) + 29 Ser-tRNA(Ser) + 24 Thr-tRNA(Thr) + 3 Trp-tRNA(Trp) + 10 Tyr-tRNA(Tyr) + 25 Val-tRNA(Val) → 1254 H+ + 1254 phosphate + 627 ADP + 627 GDP + 16 tRNA(Ala) + 7 tRNA(Arg) + 12 tRNA(Asn) + 15 tRNA(Asp) + 7 tRNA(Cys) + 13 tRNA(Gln) + 15 tRNA(Glu) + 23 tRNA(Gly) + 5 tRNA(His) + 21 tRNA(Ile) + 26 tRNA(Leu) + 26 tRNA(Lys) + 15 tRNA(Met) + 13 tRNA(Phe) + 8 tRNA(Pro) + 29 tRNA(Ser) + 24 tRNA(Thr) + 3 tRNA(Trp) + 10 tRNA(Tyr) + 25 tRNA(Val) + YBR176W_peptide  (cytoplasm)

18081. r_YBR180W_peptide_translation
   2294 H2O + 1147 ATP + 1147 GTP + 43 Ala-tRNA(Ala) + 21 Arg-tRNA(Arg) + 23 Asn-tRNA(Asn) + 20 Asp-tRNA(Asp) + 8 Cys-tRNA(Cys) + 15 Gln-tRNA(Gln) + 20 Glu-tRNA(Glu) + 44 Gly-tRNA(Gly) + 12 His-tRNA(His) + 49 Ile-tRNA(Ile) + 59 Leu-tRNA(Leu) + 28 Lys-tRNA(Lys) + 17 Met-tRNA(Met) + 41 Phe-tRNA(Phe) + 30 Pro-tRNA(Pro) + 50 Ser-tRNA(Ser) + 30 Thr-tRNA(Thr) + 10 Trp-tRNA(Trp) + 20 Tyr-tRNA(Tyr) + 33 Val-tRNA(Val) → 2294 H+ + 2294 phosphate + 1147 ADP + 1147 GDP + 43 tRNA(Ala) + 21 tRNA(Arg) + 23 tRNA(Asn) + 20 tRNA(Asp) + 8 tRNA(Cys) + 15 tRNA(Gln) + 20 tRNA(Glu) + 44 tRNA(Gly) + 12 tRNA(His) + 49 tRNA(Ile) + 59 tRNA(Leu) + 28 tRNA(Lys) + 17 tRNA(Met) + 41 tRNA(Phe) + 30 tRNA(Pro) + 50 tRNA(Ser) + 30 tRNA(Thr) + 10 tRNA(Trp) + 20 tRNA(Tyr) + 33 tRNA(Val) + YBR180W_peptide  (cytoplasm)

18082. r_YBR183W_peptide_translation
   1270 H2O + 635 ATP + 635 GTP + 16 Ala-tRNA(Ala) + 11 Arg-tRNA(Arg) + 11 Asn-tRNA(Asn) + 7 Asp-tRNA(Asp) + 5 Cys-tRNA(Cys) + 6 Gln-tRNA(Gln) + 17 Glu-tRNA(Glu) + 21 Gly-tRNA(Gly) + 9 His-tRNA(His) + 28 Ile-tRNA(Ile) + 38 Leu-tRNA(Leu) + 16 Lys-tRNA(Lys) + 7 Met-tRNA(Met) + 15 Phe-tRNA(Phe) + 12 Pro-tRNA(Pro) + 22 Ser-tRNA(Ser) + 16 Thr-tRNA(Thr) + 13 Trp-tRNA(Trp) + 20 Tyr-tRNA(Tyr) + 27 Val-tRNA(Val) → 1270 H+ + 1270 phosphate + 635 ADP + 635 GDP + 16 tRNA(Ala) + 11 tRNA(Arg) + 11 tRNA(Asn) + 7 tRNA(Asp) + 5 tRNA(Cys) + 6 tRNA(Gln) + 17 tRNA(Glu) + 21 tRNA(Gly) + 9 tRNA(His) + 28 tRNA(Ile) + 38 tRNA(Leu) + 16 tRNA(Lys) + 7 tRNA(Met) + 15 tRNA(Phe) + 12 tRNA(Pro) + 22 tRNA(Ser) + 16 tRNA(Thr) + 13 tRNA(Trp) + 20 tRNA(Tyr) + 27 tRNA(Val) + YBR183W_peptide  (cytoplasm)

18083. r_YBR192W_peptide_translation
   1514 H2O + 757 ATP + 757 GTP + 26 Ala-tRNA(Ala) + 16 Arg-tRNA(Arg) + 15 Asn-tRNA(Asn) + 7 Asp-tRNA(Asp) + 3 Cys-tRNA(Cys) + 15 Gln-tRNA(Gln) + 25 Glu-tRNA(Glu) + 32 Gly-tRNA(Gly) + 6 His-tRNA(His) + 27 Ile-tRNA(Ile) + 29 Leu-tRNA(Leu) + 34 Lys-tRNA(Lys) + 10 Met-tRNA(Met) + 15 Phe-tRNA(Phe) + 15 Pro-tRNA(Pro) + 29 Ser-tRNA(Ser) + 27 Thr-tRNA(Thr) + 8 Trp-tRNA(Trp) + 15 Tyr-tRNA(Tyr) + 24 Val-tRNA(Val) → 1514 H+ + 1514 phosphate + 757 ADP + 757 GDP + 26 tRNA(Ala) + 16 tRNA(Arg) + 15 tRNA(Asn) + 7 tRNA(Asp) + 3 tRNA(Cys) + 15 tRNA(Gln) + 25 tRNA(Glu) + 32 tRNA(Gly) + 6 tRNA(His) + 27 tRNA(Ile) + 29 tRNA(Leu) + 34 tRNA(Lys) + 10 tRNA(Met) + 15 tRNA(Phe) + 15 tRNA(Pro) + 29 tRNA(Ser) + 27 tRNA(Thr) + 8 tRNA(Trp) + 15 tRNA(Tyr) + 24 tRNA(Val) + YBR192W_peptide  (cytoplasm)

18084. r_YBR196C_peptide_translation
   2222 H2O + 1111 ATP + 1111 GTP + 48 Ala-tRNA(Ala) + 10 Arg-tRNA(Arg) + 37 Asn-tRNA(Asn) + 25 Asp-tRNA(Asp) + 20 Gln-tRNA(Gln) + 35 Glu-tRNA(Glu) + 41 Gly-tRNA(Gly) + 18 His-tRNA(His) + 30 Ile-tRNA(Ile) + 47 Leu-tRNA(Leu) + 40 Lys-tRNA(Lys) + 11 Met-tRNA(Met) + 34 Phe-tRNA(Phe) + 16 Pro-tRNA(Pro) + 38 Ser-tRNA(Ser) + 42 Thr-tRNA(Thr) + 9 Trp-tRNA(Trp) + 16 Tyr-tRNA(Tyr) + 38 Val-tRNA(Val) → 2222 H+ + 2222 phosphate + 1111 ADP + 1111 GDP + 48 tRNA(Ala) + 10 tRNA(Arg) + 37 tRNA(Asn) + 25 tRNA(Asp) + 20 tRNA(Gln) + 35 tRNA(Glu) + 41 tRNA(Gly) + 18 tRNA(His) + 30 tRNA(Ile) + 47 tRNA(Leu) + 40 tRNA(Lys) + 11 tRNA(Met) + 34 tRNA(Phe) + 16 tRNA(Pro) + 38 tRNA(Ser) + 42 tRNA(Thr) + 9 tRNA(Trp) + 16 tRNA(Tyr) + 38 tRNA(Val) + YBR196C_peptide  (cytoplasm)

18085. r_YBR199W_peptide_translation
   1862 H2O + 931 ATP + 931 GTP + 19 Ala-tRNA(Ala) + 17 Arg-tRNA(Arg) + 31 Asn-tRNA(Asn) + 36 Asp-tRNA(Asp) + 8 Cys-tRNA(Cys) + 15 Gln-tRNA(Gln) + 41 Glu-tRNA(Glu) + 17 Gly-tRNA(Gly) + 11 His-tRNA(His) + 24 Ile-tRNA(Ile) + 40 Leu-tRNA(Leu) + 29 Lys-tRNA(Lys) + 12 Met-tRNA(Met) + 24 Phe-tRNA(Phe) + 22 Pro-tRNA(Pro) + 34 Ser-tRNA(Ser) + 21 Thr-tRNA(Thr) + 9 Trp-tRNA(Trp) + 32 Tyr-tRNA(Tyr) + 23 Val-tRNA(Val) → 1862 H+ + 1862 phosphate + 931 ADP + 931 GDP + 19 tRNA(Ala) + 17 tRNA(Arg) + 31 tRNA(Asn) + 36 tRNA(Asp) + 8 tRNA(Cys) + 15 tRNA(Gln) + 41 tRNA(Glu) + 17 tRNA(Gly) + 11 tRNA(His) + 24 tRNA(Ile) + 40 tRNA(Leu) + 29 tRNA(Lys) + 12 tRNA(Met) + 24 tRNA(Phe) + 22 tRNA(Pro) + 34 tRNA(Ser) + 21 tRNA(Thr) + 9 tRNA(Trp) + 32 tRNA(Tyr) + 23 tRNA(Val) + YBR199W_peptide  (cytoplasm)

18086. r_YBR204C_peptide_translation
   1506 H2O + 753 ATP + 753 GTP + 18 Ala-tRNA(Ala) + 14 Arg-tRNA(Arg) + 22 Asn-tRNA(Asn) + 24 Asp-tRNA(Asp) + 9 Cys-tRNA(Cys) + 18 Gln-tRNA(Gln) + 25 Glu-tRNA(Glu) + 18 Gly-tRNA(Gly) + 10 His-tRNA(His) + 23 Ile-tRNA(Ile) + 40 Leu-tRNA(Leu) + 30 Lys-tRNA(Lys) + 7 Met-tRNA(Met) + 23 Phe-tRNA(Phe) + 15 Pro-tRNA(Pro) + 19 Ser-tRNA(Ser) + 14 Thr-tRNA(Thr) + 8 Trp-tRNA(Trp) + 10 Tyr-tRNA(Tyr) + 29 Val-tRNA(Val) → 1506 H+ + 1506 phosphate + 753 ADP + 753 GDP + 18 tRNA(Ala) + 14 tRNA(Arg) + 22 tRNA(Asn) + 24 tRNA(Asp) + 9 tRNA(Cys) + 18 tRNA(Gln) + 25 tRNA(Glu) + 18 tRNA(Gly) + 10 tRNA(His) + 23 tRNA(Ile) + 40 tRNA(Leu) + 30 tRNA(Lys) + 7 tRNA(Met) + 23 tRNA(Phe) + 15 tRNA(Pro) + 19 tRNA(Ser) + 14 tRNA(Thr) + 8 tRNA(Trp) + 10 tRNA(Tyr) + 29 tRNA(Val) + YBR204C_peptide  (cytoplasm)

18087. r_YBR205W_peptide_translation
   1622 H2O + 811 ATP + 811 GTP + 12 Ala-tRNA(Ala) + 20 Arg-tRNA(Arg) + 15 Asn-tRNA(Asn) + 30 Asp-tRNA(Asp) + 7 Cys-tRNA(Cys) + 8 Gln-tRNA(Gln) + 18 Glu-tRNA(Glu) + 22 Gly-tRNA(Gly) + 14 His-tRNA(His) + 27 Ile-tRNA(Ile) + 29 Leu-tRNA(Leu) + 36 Lys-tRNA(Lys) + 10 Met-tRNA(Met) + 34 Phe-tRNA(Phe) + 20 Pro-tRNA(Pro) + 35 Ser-tRNA(Ser) + 18 Thr-tRNA(Thr) + 11 Trp-tRNA(Trp) + 19 Tyr-tRNA(Tyr) + 20 Val-tRNA(Val) → 1622 H+ + 1622 phosphate + 811 ADP + 811 GDP + 12 tRNA(Ala) + 20 tRNA(Arg) + 15 tRNA(Asn) + 30 tRNA(Asp) + 7 tRNA(Cys) + 8 tRNA(Gln) + 18 tRNA(Glu) + 22 tRNA(Gly) + 14 tRNA(His) + 27 tRNA(Ile) + 29 tRNA(Leu) + 36 tRNA(Lys) + 10 tRNA(Met) + 34 tRNA(Phe) + 20 tRNA(Pro) + 35 tRNA(Ser) + 18 tRNA(Thr) + 11 tRNA(Trp) + 19 tRNA(Tyr) + 20 tRNA(Val) + YBR205W_peptide  (cytoplasm)

18088. r_YBR208C_peptide_translation
   7346 H2O + 3673 ATP + 3673 GTP + 127 Ala-tRNA(Ala) + 74 Arg-tRNA(Arg) + 82 Asn-tRNA(Asn) + 97 Asp-tRNA(Asp) + 31 Cys-tRNA(Cys) + 60 Gln-tRNA(Gln) + 127 Glu-tRNA(Glu) + 144 Gly-tRNA(Gly) + 23 His-tRNA(His) + 127 Ile-tRNA(Ile) + 156 Leu-tRNA(Leu) + 117 Lys-tRNA(Lys) + 27 Met-tRNA(Met) + 72 Phe-tRNA(Phe) + 102 Pro-tRNA(Pro) + 144 Ser-tRNA(Ser) + 95 Thr-tRNA(Thr) + 22 Trp-tRNA(Trp) + 65 Tyr-tRNA(Tyr) + 144 Val-tRNA(Val) → 7346 H+ + 7346 phosphate + 3673 ADP + 3673 GDP + 127 tRNA(Ala) + 74 tRNA(Arg) + 82 tRNA(Asn) + 97 tRNA(Asp) + 31 tRNA(Cys) + 60 tRNA(Gln) + 127 tRNA(Glu) + 144 tRNA(Gly) + 23 tRNA(His) + 127 tRNA(Ile) + 156 tRNA(Leu) + 117 tRNA(Lys) + 27 tRNA(Met) + 72 tRNA(Phe) + 102 tRNA(Pro) + 144 tRNA(Ser) + 95 tRNA(Thr) + 22 tRNA(Trp) + 65 tRNA(Tyr) + 144 tRNA(Val) + YBR208C_peptide  (cytoplasm)

18089. r_YBR213W_peptide_translation
   1102 H2O + 551 ATP + 551 GTP + 11 Ala-tRNA(Ala) + 19 Arg-tRNA(Arg) + 11 Asn-tRNA(Asn) + 26 Asp-tRNA(Asp) + 8 Cys-tRNA(Cys) + 12 Gln-tRNA(Gln) + 17 Glu-tRNA(Glu) + 15 Gly-tRNA(Gly) + 6 His-tRNA(His) + 20 Ile-tRNA(Ile) + 35 Leu-tRNA(Leu) + 20 Lys-tRNA(Lys) + 6 Met-tRNA(Met) + 13 Phe-tRNA(Phe) + 13 Pro-tRNA(Pro) + 11 Ser-tRNA(Ser) + 8 Thr-tRNA(Thr) + 3 Trp-tRNA(Trp) + 10 Tyr-tRNA(Tyr) + 11 Val-tRNA(Val) → 1102 H+ + 1102 phosphate + 551 ADP + 551 GDP + 11 tRNA(Ala) + 19 tRNA(Arg) + 11 tRNA(Asn) + 26 tRNA(Asp) + 8 tRNA(Cys) + 12 tRNA(Gln) + 17 tRNA(Glu) + 15 tRNA(Gly) + 6 tRNA(His) + 20 tRNA(Ile) + 35 tRNA(Leu) + 20 tRNA(Lys) + 6 tRNA(Met) + 13 tRNA(Phe) + 13 tRNA(Pro) + 11 tRNA(Ser) + 8 tRNA(Thr) + 3 tRNA(Trp) + 10 tRNA(Tyr) + 11 tRNA(Val) + YBR213W_peptide  (cytoplasm)

18090. r_YBR218C_peptide_translation
   4726 H2O + 2363 ATP + 2363 GTP + 102 Ala-tRNA(Ala) + 65 Arg-tRNA(Arg) + 46 Asn-tRNA(Asn) + 75 Asp-tRNA(Asp) + 12 Cys-tRNA(Cys) + 48 Gln-tRNA(Gln) + 75 Glu-tRNA(Glu) + 90 Gly-tRNA(Gly) + 30 His-tRNA(His) + 73 Ile-tRNA(Ile) + 109 Leu-tRNA(Leu) + 69 Lys-tRNA(Lys) + 26 Met-tRNA(Met) + 43 Phe-tRNA(Phe) + 55 Pro-tRNA(Pro) + 65 Ser-tRNA(Ser) + 62 Thr-tRNA(Thr) + 8 Trp-tRNA(Trp) + 32 Tyr-tRNA(Tyr) + 96 Val-tRNA(Val) → 4726 H+ + 4726 phosphate + 2363 ADP + 2363 GDP + 102 tRNA(Ala) + 65 tRNA(Arg) + 46 tRNA(Asn) + 75 tRNA(Asp) + 12 tRNA(Cys) + 48 tRNA(Gln) + 75 tRNA(Glu) + 90 tRNA(Gly) + 30 tRNA(His) + 73 tRNA(Ile) + 109 tRNA(Leu) + 69 tRNA(Lys) + 26 tRNA(Met) + 43 tRNA(Phe) + 55 tRNA(Pro) + 65 tRNA(Ser) + 62 tRNA(Thr) + 8 tRNA(Trp) + 32 tRNA(Tyr) + 96 tRNA(Val) + YBR218C_peptide  (cytoplasm)

18091. r_YBR221C_peptide_translation
   1470 H2O + 735 ATP + 735 GTP + 40 Ala-tRNA(Ala) + 19 Arg-tRNA(Arg) + 11 Asn-tRNA(Asn) + 17 Asp-tRNA(Asp) + Cys-tRNA(Cys) + 10 Gln-tRNA(Gln) + 30 Glu-tRNA(Glu) + 23 Gly-tRNA(Gly) + 4 His-tRNA(His) + 20 Ile-tRNA(Ile) + 28 Leu-tRNA(Leu) + 19 Lys-tRNA(Lys) + 9 Met-tRNA(Met) + 20 Phe-tRNA(Phe) + 20 Pro-tRNA(Pro) + 27 Ser-tRNA(Ser) + 23 Thr-tRNA(Thr) + Trp-tRNA(Trp) + 12 Tyr-tRNA(Tyr) + 33 Val-tRNA(Val) → 1470 H+ + 1470 phosphate + 735 ADP + 735 GDP + 40 tRNA(Ala) + 19 tRNA(Arg) + 11 tRNA(Asn) + 17 tRNA(Asp) + tRNA(Cys) + 10 tRNA(Gln) + 30 tRNA(Glu) + 23 tRNA(Gly) + 4 tRNA(His) + 20 tRNA(Ile) + 28 tRNA(Leu) + 19 tRNA(Lys) + 9 tRNA(Met) + 20 tRNA(Phe) + 20 tRNA(Pro) + 27 tRNA(Ser) + 23 tRNA(Thr) + tRNA(Trp) + 12 tRNA(Tyr) + 33 tRNA(Val) + YBR221C_peptide  (cytoplasm)

18092. r_YBR222C_peptide_translation
   2178 H2O + 1089 ATP + 1089 GTP + 35 Ala-tRNA(Ala) + 22 Arg-tRNA(Arg) + 35 Asn-tRNA(Asn) + 24 Asp-tRNA(Asp) + 5 Cys-tRNA(Cys) + 13 Gln-tRNA(Gln) + 25 Glu-tRNA(Glu) + 32 Gly-tRNA(Gly) + 12 His-tRNA(His) + 29 Ile-tRNA(Ile) + 43 Leu-tRNA(Leu) + 40 Lys-tRNA(Lys) + 15 Met-tRNA(Met) + 35 Phe-tRNA(Phe) + 35 Pro-tRNA(Pro) + 36 Ser-tRNA(Ser) + 41 Thr-tRNA(Thr) + 2 Trp-tRNA(Trp) + 18 Tyr-tRNA(Tyr) + 47 Val-tRNA(Val) → 2178 H+ + 2178 phosphate + 1089 ADP + 1089 GDP + 35 tRNA(Ala) + 22 tRNA(Arg) + 35 tRNA(Asn) + 24 tRNA(Asp) + 5 tRNA(Cys) + 13 tRNA(Gln) + 25 tRNA(Glu) + 32 tRNA(Gly) + 12 tRNA(His) + 29 tRNA(Ile) + 43 tRNA(Leu) + 40 tRNA(Lys) + 15 tRNA(Met) + 35 tRNA(Phe) + 35 tRNA(Pro) + 36 tRNA(Ser) + 41 tRNA(Thr) + 2 tRNA(Trp) + 18 tRNA(Tyr) + 47 tRNA(Val) + YBR222C_peptide  (cytoplasm)

18093. r_YBR229C_peptide_translation
   3822 H2O + 1911 ATP + 1911 GTP + 44 Ala-tRNA(Ala) + 34 Arg-tRNA(Arg) + 64 Asn-tRNA(Asn) + 61 Asp-tRNA(Asp) + 6 Cys-tRNA(Cys) + 26 Gln-tRNA(Gln) + 56 Glu-tRNA(Glu) + 42 Gly-tRNA(Gly) + 35 His-tRNA(His) + 77 Ile-tRNA(Ile) + 76 Leu-tRNA(Leu) + 57 Lys-tRNA(Lys) + 25 Met-tRNA(Met) + 64 Phe-tRNA(Phe) + 50 Pro-tRNA(Pro) + 73 Ser-tRNA(Ser) + 58 Thr-tRNA(Thr) + 20 Trp-tRNA(Trp) + 39 Tyr-tRNA(Tyr) + 48 Val-tRNA(Val) → 3822 H+ + 3822 phosphate + 1911 ADP + 1911 GDP + 44 tRNA(Ala) + 34 tRNA(Arg) + 64 tRNA(Asn) + 61 tRNA(Asp) + 6 tRNA(Cys) + 26 tRNA(Gln) + 56 tRNA(Glu) + 42 tRNA(Gly) + 35 tRNA(His) + 77 tRNA(Ile) + 76 tRNA(Leu) + 57 tRNA(Lys) + 25 tRNA(Met) + 64 tRNA(Phe) + 50 tRNA(Pro) + 73 tRNA(Ser) + 58 tRNA(Thr) + 20 tRNA(Trp) + 39 tRNA(Tyr) + 48 tRNA(Val) + YBR229C_peptide  (cytoplasm)

18094. r_YBR235W_peptide_translation
   4486 H2O + 2243 ATP + 2243 GTP + 64 Ala-tRNA(Ala) + 44 Arg-tRNA(Arg) + 52 Asn-tRNA(Asn) + 49 Asp-tRNA(Asp) + 16 Cys-tRNA(Cys) + 48 Gln-tRNA(Gln) + 39 Glu-tRNA(Glu) + 75 Gly-tRNA(Gly) + 17 His-tRNA(His) + 83 Ile-tRNA(Ile) + 127 Leu-tRNA(Leu) + 56 Lys-tRNA(Lys) + 28 Met-tRNA(Met) + 62 Phe-tRNA(Phe) + 57 Pro-tRNA(Pro) + 99 Ser-tRNA(Ser) + 82 Thr-tRNA(Thr) + 15 Trp-tRNA(Trp) + 31 Tyr-tRNA(Tyr) + 77 Val-tRNA(Val) → 4486 H+ + 4486 phosphate + 2243 ADP + 2243 GDP + 64 tRNA(Ala) + 44 tRNA(Arg) + 52 tRNA(Asn) + 49 tRNA(Asp) + 16 tRNA(Cys) + 48 tRNA(Gln) + 39 tRNA(Glu) + 75 tRNA(Gly) + 17 tRNA(His) + 83 tRNA(Ile) + 127 tRNA(Leu) + 56 tRNA(Lys) + 28 tRNA(Met) + 62 tRNA(Phe) + 57 tRNA(Pro) + 99 tRNA(Ser) + 82 tRNA(Thr) + 15 tRNA(Trp) + 31 tRNA(Tyr) + 77 tRNA(Val) + YBR235W_peptide  (cytoplasm)

18095. r_YBR241C_peptide_translation
   1958 H2O + 979 ATP + 979 GTP + 44 Ala-tRNA(Ala) + 16 Arg-tRNA(Arg) + 16 Asn-tRNA(Asn) + 12 Asp-tRNA(Asp) + 8 Cys-tRNA(Cys) + 19 Gln-tRNA(Gln) + 19 Glu-tRNA(Glu) + 42 Gly-tRNA(Gly) + 9 His-tRNA(His) + 41 Ile-tRNA(Ile) + 51 Leu-tRNA(Leu) + 14 Lys-tRNA(Lys) + 13 Met-tRNA(Met) + 25 Phe-tRNA(Phe) + 19 Pro-tRNA(Pro) + 42 Ser-tRNA(Ser) + 31 Thr-tRNA(Thr) + 11 Trp-tRNA(Trp) + 24 Tyr-tRNA(Tyr) + 33 Val-tRNA(Val) → 1958 H+ + 1958 phosphate + 979 ADP + 979 GDP + 44 tRNA(Ala) + 16 tRNA(Arg) + 16 tRNA(Asn) + 12 tRNA(Asp) + 8 tRNA(Cys) + 19 tRNA(Gln) + 19 tRNA(Glu) + 42 tRNA(Gly) + 9 tRNA(His) + 41 tRNA(Ile) + 51 tRNA(Leu) + 14 tRNA(Lys) + 13 tRNA(Met) + 25 tRNA(Phe) + 19 tRNA(Pro) + 42 tRNA(Ser) + 31 tRNA(Thr) + 11 tRNA(Trp) + 24 tRNA(Tyr) + 33 tRNA(Val) + YBR241C_peptide  (cytoplasm)

18096. r_YBR243C_peptide_translation
   1798 H2O + 899 ATP + 899 GTP + 29 Ala-tRNA(Ala) + 16 Arg-tRNA(Arg) + 18 Asn-tRNA(Asn) + 18 Asp-tRNA(Asp) + 10 Cys-tRNA(Cys) + 5 Gln-tRNA(Gln) + 13 Glu-tRNA(Glu) + 32 Gly-tRNA(Gly) + 10 His-tRNA(His) + 41 Ile-tRNA(Ile) + 65 Leu-tRNA(Leu) + 21 Lys-tRNA(Lys) + 16 Met-tRNA(Met) + 31 Phe-tRNA(Phe) + 25 Pro-tRNA(Pro) + 24 Ser-tRNA(Ser) + 17 Thr-tRNA(Thr) + 8 Trp-tRNA(Trp) + 19 Tyr-tRNA(Tyr) + 31 Val-tRNA(Val) → 1798 H+ + 1798 phosphate + 899 ADP + 899 GDP + 29 tRNA(Ala) + 16 tRNA(Arg) + 18 tRNA(Asn) + 18 tRNA(Asp) + 10 tRNA(Cys) + 5 tRNA(Gln) + 13 tRNA(Glu) + 32 tRNA(Gly) + 10 tRNA(His) + 41 tRNA(Ile) + 65 tRNA(Leu) + 21 tRNA(Lys) + 16 tRNA(Met) + 31 tRNA(Phe) + 25 tRNA(Pro) + 24 tRNA(Ser) + 17 tRNA(Thr) + 8 tRNA(Trp) + 19 tRNA(Tyr) + 31 tRNA(Val) + YBR243C_peptide  (cytoplasm)

18097. r_YBR244W_peptide_translation
   654 H2O + 327 ATP + 327 GTP + 3 Ala-tRNA(Ala) + Arg-tRNA(Arg) + 8 Asn-tRNA(Asn) + 9 Asp-tRNA(Asp) + 4 Cys-tRNA(Cys) + 11 Gln-tRNA(Gln) + 10 Glu-tRNA(Glu) + 13 Gly-tRNA(Gly) + 7 Ile-tRNA(Ile) + 15 Leu-tRNA(Leu) + 22 Lys-tRNA(Lys) + 3 Met-tRNA(Met) + 13 Phe-tRNA(Phe) + 5 Pro-tRNA(Pro) + 14 Ser-tRNA(Ser) + 6 Thr-tRNA(Thr) + Trp-tRNA(Trp) + 7 Tyr-tRNA(Tyr) + 11 Val-tRNA(Val) → 654 H+ + 654 phosphate + 327 ADP + 327 GDP + 3 tRNA(Ala) + tRNA(Arg) + 8 tRNA(Asn) + 9 tRNA(Asp) + 4 tRNA(Cys) + 11 tRNA(Gln) + 10 tRNA(Glu) + 13 tRNA(Gly) + 7 tRNA(Ile) + 15 tRNA(Leu) + 22 tRNA(Lys) + 3 tRNA(Met) + 13 tRNA(Phe) + 5 tRNA(Pro) + 14 tRNA(Ser) + 6 tRNA(Thr) + tRNA(Trp) + 7 tRNA(Tyr) + 11 tRNA(Val) + YBR244W_peptide  (cytoplasm)

18098. r_YBR248C_peptide_translation
   2214 H2O + 1107 ATP + 1107 GTP + 37 Ala-tRNA(Ala) + 20 Arg-tRNA(Arg) + 30 Asn-tRNA(Asn) + 34 Asp-tRNA(Asp) + 9 Cys-tRNA(Cys) + 16 Gln-tRNA(Gln) + 43 Glu-tRNA(Glu) + 50 Gly-tRNA(Gly) + 9 His-tRNA(His) + 33 Ile-tRNA(Ile) + 44 Leu-tRNA(Leu) + 43 Lys-tRNA(Lys) + 7 Met-tRNA(Met) + 24 Phe-tRNA(Phe) + 25 Pro-tRNA(Pro) + 34 Ser-tRNA(Ser) + 22 Thr-tRNA(Thr) + 4 Trp-tRNA(Trp) + 25 Tyr-tRNA(Tyr) + 44 Val-tRNA(Val) → 2214 H+ + 2214 phosphate + 1107 ADP + 1107 GDP + 37 tRNA(Ala) + 20 tRNA(Arg) + 30 tRNA(Asn) + 34 tRNA(Asp) + 9 tRNA(Cys) + 16 tRNA(Gln) + 43 tRNA(Glu) + 50 tRNA(Gly) + 9 tRNA(His) + 33 tRNA(Ile) + 44 tRNA(Leu) + 43 tRNA(Lys) + 7 tRNA(Met) + 24 tRNA(Phe) + 25 tRNA(Pro) + 34 tRNA(Ser) + 22 tRNA(Thr) + 4 tRNA(Trp) + 25 tRNA(Tyr) + 44 tRNA(Val) + YBR248C_peptide  (cytoplasm)

18099. r_YBR249C_peptide_translation
   1486 H2O + 743 ATP + 743 GTP + 37 Ala-tRNA(Ala) + 17 Arg-tRNA(Arg) + 24 Asn-tRNA(Asn) + 20 Asp-tRNA(Asp) + 5 Cys-tRNA(Cys) + 14 Gln-tRNA(Gln) + 22 Glu-tRNA(Glu) + 35 Gly-tRNA(Gly) + 8 His-tRNA(His) + 25 Ile-tRNA(Ile) + 31 Leu-tRNA(Leu) + 23 Lys-tRNA(Lys) + 9 Met-tRNA(Met) + 9 Phe-tRNA(Phe) + 15 Pro-tRNA(Pro) + 21 Ser-tRNA(Ser) + 22 Thr-tRNA(Thr) + 2 Trp-tRNA(Trp) + 7 Tyr-tRNA(Tyr) + 25 Val-tRNA(Val) → 1486 H+ + 1486 phosphate + 743 ADP + 743 GDP + 37 tRNA(Ala) + 17 tRNA(Arg) + 24 tRNA(Asn) + 20 tRNA(Asp) + 5 tRNA(Cys) + 14 tRNA(Gln) + 22 tRNA(Glu) + 35 tRNA(Gly) + 8 tRNA(His) + 25 tRNA(Ile) + 31 tRNA(Leu) + 23 tRNA(Lys) + 9 tRNA(Met) + 9 tRNA(Phe) + 15 tRNA(Pro) + 21 tRNA(Ser) + 22 tRNA(Thr) + 2 tRNA(Trp) + 7 tRNA(Tyr) + 25 tRNA(Val) + YBR249C_peptide  (cytoplasm)

18100. r_YBR252W_peptide_translation
   594 H2O + 297 ATP + 297 GTP + 16 Ala-tRNA(Ala) + 7 Arg-tRNA(Arg) + 3 Asn-tRNA(Asn) + 11 Asp-tRNA(Asp) + 7 Gln-tRNA(Gln) + 4 Glu-tRNA(Glu) + 17 Gly-tRNA(Gly) + His-tRNA(His) + 11 Ile-tRNA(Ile) + 7 Leu-tRNA(Leu) + 8 Lys-tRNA(Lys) + 4 Met-tRNA(Met) + 4 Phe-tRNA(Phe) + 4 Pro-tRNA(Pro) + 12 Ser-tRNA(Ser) + 12 Thr-tRNA(Thr) + 4 Tyr-tRNA(Tyr) + 16 Val-tRNA(Val) → 594 H+ + 594 phosphate + 297 ADP + 297 GDP + 16 tRNA(Ala) + 7 tRNA(Arg) + 3 tRNA(Asn) + 11 tRNA(Asp) + 7 tRNA(Gln) + 4 tRNA(Glu) + 17 tRNA(Gly) + tRNA(His) + 11 tRNA(Ile) + 7 tRNA(Leu) + 8 tRNA(Lys) + 4 tRNA(Met) + 4 tRNA(Phe) + 4 tRNA(Pro) + 12 tRNA(Ser) + 12 tRNA(Thr) + 4 tRNA(Tyr) + 16 tRNA(Val) + YBR252W_peptide  (cytoplasm)

18101. r_YBR256C_peptide_translation
   958 H2O + 479 ATP + 479 GTP + 6 Ala-tRNA(Ala) + 7 Arg-tRNA(Arg) + 17 Asn-tRNA(Asn) + 14 Asp-tRNA(Asp) + 4 Cys-tRNA(Cys) + 11 Gln-tRNA(Gln) + 15 Glu-tRNA(Glu) + 22 Gly-tRNA(Gly) + 4 His-tRNA(His) + 28 Ile-tRNA(Ile) + 14 Leu-tRNA(Leu) + 14 Lys-tRNA(Lys) + 6 Met-tRNA(Met) + 9 Phe-tRNA(Phe) + 5 Pro-tRNA(Pro) + 18 Ser-tRNA(Ser) + 16 Thr-tRNA(Thr) + Trp-tRNA(Trp) + 6 Tyr-tRNA(Tyr) + 22 Val-tRNA(Val) → 958 H+ + 958 phosphate + 479 ADP + 479 GDP + 6 tRNA(Ala) + 7 tRNA(Arg) + 17 tRNA(Asn) + 14 tRNA(Asp) + 4 tRNA(Cys) + 11 tRNA(Gln) + 15 tRNA(Glu) + 22 tRNA(Gly) + 4 tRNA(His) + 28 tRNA(Ile) + 14 tRNA(Leu) + 14 tRNA(Lys) + 6 tRNA(Met) + 9 tRNA(Phe) + 5 tRNA(Pro) + 18 tRNA(Ser) + 16 tRNA(Thr) + tRNA(Trp) + 6 tRNA(Tyr) + 22 tRNA(Val) + YBR256C_peptide  (cytoplasm)

18102. r_YBR263W_peptide_translation
   1966 H2O + 983 ATP + 983 GTP + 39 Ala-tRNA(Ala) + 20 Arg-tRNA(Arg) + 18 Asn-tRNA(Asn) + 21 Asp-tRNA(Asp) + 4 Cys-tRNA(Cys) + 19 Gln-tRNA(Gln) + 28 Glu-tRNA(Glu) + 43 Gly-tRNA(Gly) + 14 His-tRNA(His) + 29 Ile-tRNA(Ile) + 44 Leu-tRNA(Leu) + 35 Lys-tRNA(Lys) + 15 Met-tRNA(Met) + 18 Phe-tRNA(Phe) + 25 Pro-tRNA(Pro) + 43 Ser-tRNA(Ser) + 25 Thr-tRNA(Thr) + 3 Trp-tRNA(Trp) + 19 Tyr-tRNA(Tyr) + 29 Val-tRNA(Val) → 1966 H+ + 1966 phosphate + 983 ADP + 983 GDP + 39 tRNA(Ala) + 20 tRNA(Arg) + 18 tRNA(Asn) + 21 tRNA(Asp) + 4 tRNA(Cys) + 19 tRNA(Gln) + 28 tRNA(Glu) + 43 tRNA(Gly) + 14 tRNA(His) + 29 tRNA(Ile) + 44 tRNA(Leu) + 35 tRNA(Lys) + 15 tRNA(Met) + 18 tRNA(Phe) + 25 tRNA(Pro) + 43 tRNA(Ser) + 25 tRNA(Thr) + 3 tRNA(Trp) + 19 tRNA(Tyr) + 29 tRNA(Val) + YBR263W_peptide  (cytoplasm)

18103. r_YBR265W_peptide_translation
   1286 H2O + 643 ATP + 643 GTP + 25 Ala-tRNA(Ala) + 14 Arg-tRNA(Arg) + 12 Asn-tRNA(Asn) + 16 Asp-tRNA(Asp) + 10 Cys-tRNA(Cys) + 13 Gln-tRNA(Gln) + 22 Glu-tRNA(Glu) + 21 Gly-tRNA(Gly) + 6 His-tRNA(His) + 22 Ile-tRNA(Ile) + 36 Leu-tRNA(Leu) + 20 Lys-tRNA(Lys) + 7 Met-tRNA(Met) + 16 Phe-tRNA(Phe) + 12 Pro-tRNA(Pro) + 17 Ser-tRNA(Ser) + 18 Thr-tRNA(Thr) + 4 Trp-tRNA(Trp) + 12 Tyr-tRNA(Tyr) + 18 Val-tRNA(Val) → 1286 H+ + 1286 phosphate + 643 ADP + 643 GDP + 25 tRNA(Ala) + 14 tRNA(Arg) + 12 tRNA(Asn) + 16 tRNA(Asp) + 10 tRNA(Cys) + 13 tRNA(Gln) + 22 tRNA(Glu) + 21 tRNA(Gly) + 6 tRNA(His) + 22 tRNA(Ile) + 36 tRNA(Leu) + 20 tRNA(Lys) + 7 tRNA(Met) + 16 tRNA(Phe) + 12 tRNA(Pro) + 17 tRNA(Ser) + 18 tRNA(Thr) + 4 tRNA(Trp) + 12 tRNA(Tyr) + 18 tRNA(Val) + YBR265W_peptide  (cytoplasm)

18104. r_YBR281C_peptide_translation
   3518 H2O + 1759 ATP + 1759 GTP + 36 Ala-tRNA(Ala) + 25 Arg-tRNA(Arg) + 57 Asn-tRNA(Asn) + 47 Asp-tRNA(Asp) + 11 Cys-tRNA(Cys) + 41 Gln-tRNA(Gln) + 54 Glu-tRNA(Glu) + 57 Gly-tRNA(Gly) + 20 His-tRNA(His) + 73 Ile-tRNA(Ile) + 92 Leu-tRNA(Leu) + 51 Lys-tRNA(Lys) + 9 Met-tRNA(Met) + 35 Phe-tRNA(Phe) + 29 Pro-tRNA(Pro) + 93 Ser-tRNA(Ser) + 53 Thr-tRNA(Thr) + 16 Trp-tRNA(Trp) + 27 Tyr-tRNA(Tyr) + 53 Val-tRNA(Val) → 3518 H+ + 3518 phosphate + 1759 ADP + 1759 GDP + 36 tRNA(Ala) + 25 tRNA(Arg) + 57 tRNA(Asn) + 47 tRNA(Asp) + 11 tRNA(Cys) + 41 tRNA(Gln) + 54 tRNA(Glu) + 57 tRNA(Gly) + 20 tRNA(His) + 73 tRNA(Ile) + 92 tRNA(Leu) + 51 tRNA(Lys) + 9 tRNA(Met) + 35 tRNA(Phe) + 29 tRNA(Pro) + 93 tRNA(Ser) + 53 tRNA(Thr) + 16 tRNA(Trp) + 27 tRNA(Tyr) + 53 tRNA(Val) + YBR281C_peptide  (cytoplasm)

18105. r_YBR291C_peptide_translation
   1202 H2O + 601 ATP + 601 GTP + 27 Ala-tRNA(Ala) + 14 Arg-tRNA(Arg) + 8 Asn-tRNA(Asn) + 14 Asp-tRNA(Asp) + 4 Cys-tRNA(Cys) + 7 Gln-tRNA(Gln) + 9 Glu-tRNA(Glu) + 28 Gly-tRNA(Gly) + 2 His-tRNA(His) + 18 Ile-tRNA(Ile) + 30 Leu-tRNA(Leu) + 23 Lys-tRNA(Lys) + 8 Met-tRNA(Met) + 14 Phe-tRNA(Phe) + 11 Pro-tRNA(Pro) + 26 Ser-tRNA(Ser) + 25 Thr-tRNA(Thr) + Trp-tRNA(Trp) + 11 Tyr-tRNA(Tyr) + 20 Val-tRNA(Val) → 1202 H+ + 1202 phosphate + 601 ADP + 601 GDP + 27 tRNA(Ala) + 14 tRNA(Arg) + 8 tRNA(Asn) + 14 tRNA(Asp) + 4 tRNA(Cys) + 7 tRNA(Gln) + 9 tRNA(Glu) + 28 tRNA(Gly) + 2 tRNA(His) + 18 tRNA(Ile) + 30 tRNA(Leu) + 23 tRNA(Lys) + 8 tRNA(Met) + 14 tRNA(Phe) + 11 tRNA(Pro) + 26 tRNA(Ser) + 25 tRNA(Thr) + tRNA(Trp) + 11 tRNA(Tyr) + 20 tRNA(Val) + YBR291C_peptide  (cytoplasm)

18106. r_YBR293W_peptide_translation
   1902 H2O + 951 ATP + 951 GTP + 27 Ala-tRNA(Ala) + 16 Arg-tRNA(Arg) + 21 Asn-tRNA(Asn) + 9 Asp-tRNA(Asp) + 8 Cys-tRNA(Cys) + 13 Gln-tRNA(Gln) + 7 Glu-tRNA(Glu) + 39 Gly-tRNA(Gly) + 3 His-tRNA(His) + 49 Ile-tRNA(Ile) + 74 Leu-tRNA(Leu) + 20 Lys-tRNA(Lys) + 11 Met-tRNA(Met) + 33 Phe-tRNA(Phe) + 14 Pro-tRNA(Pro) + 58 Ser-tRNA(Ser) + 31 Thr-tRNA(Thr) + 6 Trp-tRNA(Trp) + 14 Tyr-tRNA(Tyr) + 22 Val-tRNA(Val) → 1902 H+ + 1902 phosphate + 951 ADP + 951 GDP + 27 tRNA(Ala) + 16 tRNA(Arg) + 21 tRNA(Asn) + 9 tRNA(Asp) + 8 tRNA(Cys) + 13 tRNA(Gln) + 7 tRNA(Glu) + 39 tRNA(Gly) + 3 tRNA(His) + 49 tRNA(Ile) + 74 tRNA(Leu) + 20 tRNA(Lys) + 11 tRNA(Met) + 33 tRNA(Phe) + 14 tRNA(Pro) + 58 tRNA(Ser) + 31 tRNA(Thr) + 6 tRNA(Trp) + 14 tRNA(Tyr) + 22 tRNA(Val) + YBR293W_peptide  (cytoplasm)

18107. r_YBR294W_peptide_translation
   3442 H2O + 1721 ATP + 1721 GTP + 58 Ala-tRNA(Ala) + 31 Arg-tRNA(Arg) + 41 Asn-tRNA(Asn) + 43 Asp-tRNA(Asp) + 14 Cys-tRNA(Cys) + 18 Gln-tRNA(Gln) + 43 Glu-tRNA(Glu) + 46 Gly-tRNA(Gly) + 15 His-tRNA(His) + 63 Ile-tRNA(Ile) + 75 Leu-tRNA(Leu) + 50 Lys-tRNA(Lys) + 12 Met-tRNA(Met) + 46 Phe-tRNA(Phe) + 39 Pro-tRNA(Pro) + 81 Ser-tRNA(Ser) + 57 Thr-tRNA(Thr) + 16 Trp-tRNA(Trp) + 38 Tyr-tRNA(Tyr) + 74 Val-tRNA(Val) → 3442 H+ + 3442 phosphate + 1721 ADP + 1721 GDP + 58 tRNA(Ala) + 31 tRNA(Arg) + 41 tRNA(Asn) + 43 tRNA(Asp) + 14 tRNA(Cys) + 18 tRNA(Gln) + 43 tRNA(Glu) + 46 tRNA(Gly) + 15 tRNA(His) + 63 tRNA(Ile) + 75 tRNA(Leu) + 50 tRNA(Lys) + 12 tRNA(Met) + 46 tRNA(Phe) + 39 tRNA(Pro) + 81 tRNA(Ser) + 57 tRNA(Thr) + 16 tRNA(Trp) + 38 tRNA(Tyr) + 74 tRNA(Val) + YBR294W_peptide  (cytoplasm)

18108. r_YBR295W_peptide_translation
   4870 H2O + 2435 ATP + 2435 GTP + 75 Ala-tRNA(Ala) + 55 Arg-tRNA(Arg) + 51 Asn-tRNA(Asn) + 54 Asp-tRNA(Asp) + 42 Cys-tRNA(Cys) + 31 Gln-tRNA(Gln) + 76 Glu-tRNA(Glu) + 88 Gly-tRNA(Gly) + 29 His-tRNA(His) + 95 Ile-tRNA(Ile) + 96 Leu-tRNA(Leu) + 77 Lys-tRNA(Lys) + 20 Met-tRNA(Met) + 39 Phe-tRNA(Phe) + 34 Pro-tRNA(Pro) + 136 Ser-tRNA(Ser) + 80 Thr-tRNA(Thr) + 6 Trp-tRNA(Trp) + 24 Tyr-tRNA(Tyr) + 109 Val-tRNA(Val) → 4870 H+ + 4870 phosphate + 2435 ADP + 2435 GDP + 75 tRNA(Ala) + 55 tRNA(Arg) + 51 tRNA(Asn) + 54 tRNA(Asp) + 42 tRNA(Cys) + 31 tRNA(Gln) + 76 tRNA(Glu) + 88 tRNA(Gly) + 29 tRNA(His) + 95 tRNA(Ile) + 96 tRNA(Leu) + 77 tRNA(Lys) + 20 tRNA(Met) + 39 tRNA(Phe) + 34 tRNA(Pro) + 136 tRNA(Ser) + 80 tRNA(Thr) + 6 tRNA(Trp) + 24 tRNA(Tyr) + 109 tRNA(Val) + YBR295W_peptide  (cytoplasm)

18109. r_YBR296C_peptide_translation
   2302 H2O + 1151 ATP + 1151 GTP + 55 Ala-tRNA(Ala) + 16 Arg-tRNA(Arg) + 26 Asn-tRNA(Asn) + 24 Asp-tRNA(Asp) + 5 Cys-tRNA(Cys) + 15 Gln-tRNA(Gln) + 20 Glu-tRNA(Glu) + 46 Gly-tRNA(Gly) + 7 His-tRNA(His) + 53 Ile-tRNA(Ile) + 53 Leu-tRNA(Leu) + 24 Lys-tRNA(Lys) + 16 Met-tRNA(Met) + 27 Phe-tRNA(Phe) + 18 Pro-tRNA(Pro) + 48 Ser-tRNA(Ser) + 38 Thr-tRNA(Thr) + 18 Trp-tRNA(Trp) + 19 Tyr-tRNA(Tyr) + 47 Val-tRNA(Val) → 2302 H+ + 2302 phosphate + 1151 ADP + 1151 GDP + 55 tRNA(Ala) + 16 tRNA(Arg) + 26 tRNA(Asn) + 24 tRNA(Asp) + 5 tRNA(Cys) + 15 tRNA(Gln) + 20 tRNA(Glu) + 46 tRNA(Gly) + 7 tRNA(His) + 53 tRNA(Ile) + 53 tRNA(Leu) + 24 tRNA(Lys) + 16 tRNA(Met) + 27 tRNA(Phe) + 18 tRNA(Pro) + 48 tRNA(Ser) + 38 tRNA(Thr) + 18 tRNA(Trp) + 19 tRNA(Tyr) + 47 tRNA(Val) + YBR296C_peptide  (cytoplasm)

18110. r_YBR298C_peptide_translation
   2462 H2O + 1231 ATP + 1231 GTP + 56 Ala-tRNA(Ala) + 21 Arg-tRNA(Arg) + 25 Asn-tRNA(Asn) + 26 Asp-tRNA(Asp) + 18 Cys-tRNA(Cys) + 18 Gln-tRNA(Gln) + 36 Glu-tRNA(Glu) + 49 Gly-tRNA(Gly) + 3 His-tRNA(His) + 40 Ile-tRNA(Ile) + 62 Leu-tRNA(Leu) + 36 Lys-tRNA(Lys) + 19 Met-tRNA(Met) + 34 Phe-tRNA(Phe) + 21 Pro-tRNA(Pro) + 44 Ser-tRNA(Ser) + 32 Thr-tRNA(Thr) + 16 Trp-tRNA(Trp) + 26 Tyr-tRNA(Tyr) + 33 Val-tRNA(Val) → 2462 H+ + 2462 phosphate + 1231 ADP + 1231 GDP + 56 tRNA(Ala) + 21 tRNA(Arg) + 25 tRNA(Asn) + 26 tRNA(Asp) + 18 tRNA(Cys) + 18 tRNA(Gln) + 36 tRNA(Glu) + 49 tRNA(Gly) + 3 tRNA(His) + 40 tRNA(Ile) + 62 tRNA(Leu) + 36 tRNA(Lys) + 19 tRNA(Met) + 34 tRNA(Phe) + 21 tRNA(Pro) + 44 tRNA(Ser) + 32 tRNA(Thr) + 16 tRNA(Trp) + 26 tRNA(Tyr) + 33 tRNA(Val) + YBR298C_peptide  (cytoplasm)

18111. r_YBR299W_peptide_translation
   2342 H2O + 1171 ATP + 1171 GTP + 25 Ala-tRNA(Ala) + 26 Arg-tRNA(Arg) + 29 Asn-tRNA(Asn) + 45 Asp-tRNA(Asp) + 5 Cys-tRNA(Cys) + 17 Gln-tRNA(Gln) + 43 Glu-tRNA(Glu) + 37 Gly-tRNA(Gly) + 14 His-tRNA(His) + 35 Ile-tRNA(Ile) + 38 Leu-tRNA(Leu) + 46 Lys-tRNA(Lys) + 9 Met-tRNA(Met) + 42 Phe-tRNA(Phe) + 28 Pro-tRNA(Pro) + 44 Ser-tRNA(Ser) + 33 Thr-tRNA(Thr) + 20 Trp-tRNA(Trp) + 26 Tyr-tRNA(Tyr) + 23 Val-tRNA(Val) → 2342 H+ + 2342 phosphate + 1171 ADP + 1171 GDP + 25 tRNA(Ala) + 26 tRNA(Arg) + 29 tRNA(Asn) + 45 tRNA(Asp) + 5 tRNA(Cys) + 17 tRNA(Gln) + 43 tRNA(Glu) + 37 tRNA(Gly) + 14 tRNA(His) + 35 tRNA(Ile) + 38 tRNA(Leu) + 46 tRNA(Lys) + 9 tRNA(Met) + 42 tRNA(Phe) + 28 tRNA(Pro) + 44 tRNA(Ser) + 33 tRNA(Thr) + 20 tRNA(Trp) + 26 tRNA(Tyr) + 23 tRNA(Val) + YBR299W_peptide  (cytoplasm)

18112. r_YCL004W_peptide_translation
   2090 H2O + 1045 ATP + 1045 GTP + 29 Ala-tRNA(Ala) + 26 Arg-tRNA(Arg) + 32 Asn-tRNA(Asn) + 22 Asp-tRNA(Asp) + 5 Cys-tRNA(Cys) + 24 Gln-tRNA(Gln) + 19 Glu-tRNA(Glu) + 24 Gly-tRNA(Gly) + 8 His-tRNA(His) + 33 Ile-tRNA(Ile) + 64 Leu-tRNA(Leu) + 42 Lys-tRNA(Lys) + 6 Met-tRNA(Met) + 26 Phe-tRNA(Phe) + 26 Pro-tRNA(Pro) + 49 Ser-tRNA(Ser) + 34 Thr-tRNA(Thr) + 7 Trp-tRNA(Trp) + 25 Tyr-tRNA(Tyr) + 21 Val-tRNA(Val) → 2090 H+ + 2090 phosphate + 1045 ADP + 1045 GDP + 29 tRNA(Ala) + 26 tRNA(Arg) + 32 tRNA(Asn) + 22 tRNA(Asp) + 5 tRNA(Cys) + 24 tRNA(Gln) + 19 tRNA(Glu) + 24 tRNA(Gly) + 8 tRNA(His) + 33 tRNA(Ile) + 64 tRNA(Leu) + 42 tRNA(Lys) + 6 tRNA(Met) + 26 tRNA(Phe) + 26 tRNA(Pro) + 49 tRNA(Ser) + 34 tRNA(Thr) + 7 tRNA(Trp) + 25 tRNA(Tyr) + 21 tRNA(Val) + YCL004W_peptide  (cytoplasm)

18113. r_YCL005W_A_peptide_translation
   298 H2O + 149 ATP + 149 GTP + 7 Ala-tRNA(Ala) + 4 Arg-tRNA(Arg) + 2 Asn-tRNA(Asn) + Asp-tRNA(Asp) + Cys-tRNA(Cys) + 2 Gln-tRNA(Gln) + 2 Glu-tRNA(Glu) + Gly-tRNA(Gly) + His-tRNA(His) + 4 Ile-tRNA(Ile) + 8 Leu-tRNA(Leu) + Lys-tRNA(Lys) + 7 Met-tRNA(Met) + 6 Phe-tRNA(Phe) + 4 Pro-tRNA(Pro) + 6 Ser-tRNA(Ser) + 4 Thr-tRNA(Thr) + 3 Trp-tRNA(Trp) + Tyr-tRNA(Tyr) + 9 Val-tRNA(Val) → 298 H+ + 298 phosphate + 149 ADP + 149 GDP + 7 tRNA(Ala) + 4 tRNA(Arg) + 2 tRNA(Asn) + tRNA(Asp) + tRNA(Cys) + 2 tRNA(Gln) + 2 tRNA(Glu) + tRNA(Gly) + tRNA(His) + 4 tRNA(Ile) + 8 tRNA(Leu) + tRNA(Lys) + 7 tRNA(Met) + 6 tRNA(Phe) + 4 tRNA(Pro) + 6 tRNA(Ser) + 4 tRNA(Thr) + 3 tRNA(Trp) + tRNA(Tyr) + 9 tRNA(Val) + YCL005W_A_peptide  (cytoplasm)

18114. r_YCL009C_peptide_translation
   1242 H2O + 621 ATP + 621 GTP + 25 Ala-tRNA(Ala) + 21 Arg-tRNA(Arg) + 13 Asn-tRNA(Asn) + 13 Asp-tRNA(Asp) + 6 Cys-tRNA(Cys) + 12 Gln-tRNA(Gln) + 23 Glu-tRNA(Glu) + 13 Gly-tRNA(Gly) + 10 His-tRNA(His) + 16 Ile-tRNA(Ile) + 34 Leu-tRNA(Leu) + 10 Lys-tRNA(Lys) + 8 Met-tRNA(Met) + 6 Phe-tRNA(Phe) + 17 Pro-tRNA(Pro) + 31 Ser-tRNA(Ser) + 20 Thr-tRNA(Thr) + Trp-tRNA(Trp) + 5 Tyr-tRNA(Tyr) + 26 Val-tRNA(Val) → 1242 H+ + 1242 phosphate + 621 ADP + 621 GDP + 25 tRNA(Ala) + 21 tRNA(Arg) + 13 tRNA(Asn) + 13 tRNA(Asp) + 6 tRNA(Cys) + 12 tRNA(Gln) + 23 tRNA(Glu) + 13 tRNA(Gly) + 10 tRNA(His) + 16 tRNA(Ile) + 34 tRNA(Leu) + 10 tRNA(Lys) + 8 tRNA(Met) + 6 tRNA(Phe) + 17 tRNA(Pro) + 31 tRNA(Ser) + 20 tRNA(Thr) + tRNA(Trp) + 5 tRNA(Tyr) + 26 tRNA(Val) + YCL009C_peptide  (cytoplasm)

18115. r_YCL017C_peptide_translation
   1994 H2O + 997 ATP + 997 GTP + 50 Ala-tRNA(Ala) + 29 Arg-tRNA(Arg) + 20 Asn-tRNA(Asn) + 26 Asp-tRNA(Asp) + 6 Cys-tRNA(Cys) + 11 Gln-tRNA(Gln) + 29 Glu-tRNA(Glu) + 35 Gly-tRNA(Gly) + 16 His-tRNA(His) + 29 Ile-tRNA(Ile) + 42 Leu-tRNA(Leu) + 29 Lys-tRNA(Lys) + 14 Met-tRNA(Met) + 15 Phe-tRNA(Phe) + 21 Pro-tRNA(Pro) + 40 Ser-tRNA(Ser) + 33 Thr-tRNA(Thr) + 3 Trp-tRNA(Trp) + 17 Tyr-tRNA(Tyr) + 33 Val-tRNA(Val) → 1994 H+ + 1994 phosphate + 997 ADP + 997 GDP + 50 tRNA(Ala) + 29 tRNA(Arg) + 20 tRNA(Asn) + 26 tRNA(Asp) + 6 tRNA(Cys) + 11 tRNA(Gln) + 29 tRNA(Glu) + 35 tRNA(Gly) + 16 tRNA(His) + 29 tRNA(Ile) + 42 tRNA(Leu) + 29 tRNA(Lys) + 14 tRNA(Met) + 15 tRNA(Phe) + 21 tRNA(Pro) + 40 tRNA(Ser) + 33 tRNA(Thr) + 3 tRNA(Trp) + 17 tRNA(Tyr) + 33 tRNA(Val) + YCL017C_peptide  (cytoplasm)